One subsystem of AGORA2 Enterococcus faecalis RM4679, a genome-scale metabolic model of Enterococcus faecalis RM4679, version 2.01: 18 reactions and 2 genes.

1. Hydrolysis of L-alanyl-L-aspartate, EC 3.4.11.23
   L-alanyl-L-aspartate + Water ⇌ L-alanine + L-aspartate  (cytosol)
   Genes: UCO_RS14915 or UCO_RS09180

2. Hydrolysis of L-alanyl-L-glutamine, EC 3.4.11.23
   L-alanyl-L-glutamine + Water ⇌ L-alanine + L-glutamine  (cytosol)
   Genes: UCO_RS14915 or UCO_RS09180

3. Hydrolysis of L-alanyl-L-glutamate, EC 3.4.11.23
   L-alanyl-L-glutamate + Water ⇌ L-alanine + L-glutamate  (cytosol)
   Genes: UCO_RS14915 or UCO_RS09180

4. Hydrolysis of L-alanylglycine, EC 3.4.11.23
   L-alanylglycine + Water ⇌ L-alanine + Glycine  (cytosol)
   Genes: UCO_RS14915 or UCO_RS09180

5. Hydrolysis of L-alanyl-L-histidine, EC 3.4.11.23
   L-alanyl-L-histidine + Water ⇌ L-alanine + L-histidine  (cytosol)
   Genes: UCO_RS14915 or UCO_RS09180

6. Hydrolysis of L-alanyl-L-leucine, EC 3.4.11.23
   L-alanyl-L-leucine + Water ⇌ L-alanine + L-leucine  (cytosol)
   Genes: UCO_RS14915 or UCO_RS09180

7. Hydrolysis of L-alanyl-L-threonine, EC 3.4.11.23
   L-alanyl-L-threonine + Water ⇌ L-alanine + L-threonine  (cytosol)
   Genes: UCO_RS14915 or UCO_RS09180

8. Hydrolysis of L-methionyl-L-alanine, EC 3.4.11.23
   Water + L-methionyl-L-alanine ⇌ L-alanine + L-methionine  (cytosol)
   Genes: UCO_RS14915 or UCO_RS09180

9. Hydrolysis of Glycyl-L-methionine, EC 3.4.11.23
   Glycyl-L-methionine + Water ⇌ Glycine + L-methionine  (cytosol)
   Genes: UCO_RS14915 or UCO_RS09180

10. Hydrolysis of Glycyl-L-asparagine, EC 3.4.11.23
   Glycyl-L-asparagine + Water ⇌ L-asparagine + Glycine  (cytosol)
   Genes: UCO_RS14915 or UCO_RS09180

11. Hydrolysis of Glycyl-L-aspartate, EC 3.4.11.23
   Glycyl-L-aspartate + Water ⇌ L-aspartate + Glycine  (cytosol)
   Genes: UCO_RS14915 or UCO_RS09180

12. Hydrolysis of Glycyl-L-glutamine, EC 3.4.11.23
   Glycyl-L-glutamine + Water ⇌ L-glutamine + Glycine  (cytosol)
   Genes: UCO_RS14915 or UCO_RS09180

13. Hydrolysis of Glycyl-L-glutamate, EC 3.4.11.23
   Glycyl-L-glutamate + Water ⇌ L-glutamate + Glycine  (cytosol)
   Genes: UCO_RS14915 or UCO_RS09180

14. Hydrolysis of Glycylleucine, EC 3.4.11.2
   Glycylleucine + Water ⇌ Glycine + L-leucine  (cytosol)
   Genes: UCO_RS14915 or UCO_RS09180

15. Hydrolysis of Glycylphenylalanine, EC 3.4.11.2
   Glycylphenylalanine + Water ⇌ Glycine + L-phenylalanine  (cytosol)
   Genes: UCO_RS14915 or UCO_RS09180

16. Hydrolysis of Prolylglycine, EC 3.4.13.18
   Glycylproline + Water ⇌ Glycine + L-proline  (cytosol)
   Genes: UCO_RS14915 or UCO_RS09180

17. Hydrolysis of Glycyl-L-tyrosine, EC 3.4.11.23
   Glycyl-L-tyrosine + Water ⇌ Glycine + L-tyrosine  (cytosol)
   Genes: UCO_RS14915 or UCO_RS09180

18. Gly-Cys aminopeptidase
   Gly-Cys + Water → L-cysteine + Glycine  (cytosol)
   Genes: UCO_RS14915 or UCO_RS09180

Genes: UCO_RS14915, UCO_RS09180

Subsystem: Peptide metabolism